One subsystem of Path2Models BMID000000141246, a genome-scale metabolic model of Plasmodium falciparum (isolate HB3): 14 reactions and 13 genes.
The model assigns no subsystems; reactions are grouped by the KEGG pathway of their KEGG reaction, so a group may be only a fragment of its pathway. Arrows are two-way because the pipeline did not curate directions.

1. succinyl-CoA:glycine C-succinyltransferase (decarboxylating), EC 2.3.1.37
   H(+) + glycine + succinyl-CoA(5-) <-> CoA + CO(2) + 5-aminolevulinate  (intracellular)
   Genes: PFHG_04906

2. 5-aminolevulinate hydro-lyase (adding 5-aminolevulinate and cyclizing; porphobilinogen-forming), EC 4.2.1.24
   H(+) + 2 H2O + porphobilinogen(1-) <-> 2 5-aminolevulinate  (intracellular)
   Genes: PFHG_00311

3. Coproporphyrinogen:oxygen oxidoreductase(decarboxylating), EC 1.3.3.3
   2 H(+) + dioxygen + coproporphyrinogen III(4-) <-> 2 CO(2) + 2 H2O + protoporphyrinogen(2-)  (intracellular)
   Genes: PFHG_03524

4. Uroporphyrinogen-III carboxy-lyase, EC 4.1.1.37
   4 H(+) + uroporphyrinogen III(8-) <-> 4 CO(2) + coproporphyrinogen III(4-)  (intracellular)
   Genes: PFHG_01671

5. Uroporphyrinogen I carboxy-lyase, EC 4.1.1.37
   4 H(+) + uroporphyrinogen I <-> 4 CO(2) + coproporphyrinogen I  (intracellular)
   Genes: PFHG_01671

6. coproporphyrinogen-III:S-adenosyl-L-methionine oxidoreductase(decarboxylating), EC 1.3.99.22
   2 CO(2) + 2 5'-deoxyadenosine + protoporphyrinogen(2-) + 2 L-methionine zwitterion <-> 2 S-adenosyl-L-methionine + coproporphyrinogen III(4-)  (intracellular)
   Genes: PFHG_03524

7. protoporphyrinogen-IX:oxygen oxidoreductase, EC 1.3.3.4
   3 hydrogen peroxide + Protoporphyrin <-> protoporphyrinogen(2-) + 3 dioxygen  (intracellular)
   Genes: PFHG_04811

8. protoporphyrinogen IX:menaquinone oxidoreductase, EC 1.3.5.3
   Protoporphyrin + 3 Menaquinol <-> protoporphyrinogen(2-) + 3 Menaquinone  (intracellular)
   Genes: PFHG_04811

9. Cytochrome c apocytochrome-c-lyase, EC 4.4.1.17
   holocytochrome c <-> heme b + Apocytochrome c  (intracellular)
   Genes: PFHG_02931 or PFHG_05120

10. protoheme IX farnesyltransferase, EC 2.5.1.-
   H2O + heme b + Farnesyl diphosphate <-> diphosphate(3-) + ferroheme o  (intracellular)
   Genes: PFHG_04756

11. R07412
   ferroheme o <-> heme a  (intracellular)
   Genes: PFHG_00261

12. L-glutamate:tRNA(Glu) ligase (AMP-forming), EC 6.1.1.17, 6.1.1.24
   ATP + L-glutamate + tRNA(Glu) <-> diphosphate(3-) + AMP + L-glutamyl-tRNA(Glu)  (intracellular)
   Genes: PFHG_03012 or PFHG_04126

13. protoheme ferro-lyase (protoporphyrin-forming), EC 4.99.1.1
   2 H(+) + heme b <-> Fe(2+) + Protoporphyrin  (intracellular)
   Genes: PFHG_03543

14. porphobilinogen:(4-[2-carboxyethyl]-3-[carboxymethyl]pyrrol-2-yl)methyltransferase (hydrolysing), EC 2.5.1.61, 4.2.1.24, 4.3.1.8
   H2O + 4 porphobilinogen(1-) <-> 4 NH4(+) + preuroporphyrinogen(8-)  (intracellular)
   Genes: PFHG_02871

Genes: PFHG_04906, PFHG_03524, PFHG_02931, PFHG_05120, PFHG_04756, PFHG_03543, PFHG_04811, PFHG_01671, PFHG_02871, PFHG_00311, PFHG_03012, PFHG_04126, PFHG_00261

Subsystem: Porphyrin and chlorophyll metabolism